Tyrosine metabolism in Lactobacillus crispatus
Subsystem of Lactobacillus crispatus FB077-07 (Tjmoutinho/Lactobacillus), a genome-scale metabolic model of Lactobacillus crispatus. It holds 4 reactions and 4 genes.
The model file names no subsystems; reactions are grouped by the subsystem or pathway that their identifiers have in BiGG, VMH, KEGG or MetaCyc, so a group may be only a fragment of its pathway.

1. L-tyrosine carboxy-lyase (tyramine-forming) (rxn00529_c), EC 4.1.1.25, 4.1.1.28
   H+ + L-Tyrosine -> CO2 + Tyramine  (cytosol)
   Genes: 883092_._3_._peg_._2046

2. 3,4-Dihydroxy-L-phenylalanine carboxy-lyase (rxn01499_c), EC 4.1.1.25, 4.1.1.28
   H+ + L-Dopa <-> CO2 + Dopamine  (cytosol)
   Genes: 883092_._3_._peg_._2046

3. 4-Hydroxyphenylpyruvate:oxygen oxidoreductase (decarboxylating) (rxn00033_c), EC 1.2.3.13
   O2 + 2 p-hydroxyphenylpyruvate <-> 2 CO2 + 2 4-Hydroxyphenylacetate  (cytosol)
   Genes: 883092_._3_._peg_._2174

4. 3,4-Dihydroxyphenylethyleneglycol:NAD+ oxidoreductase (rxn03333_c), EC 1.1.1.1
   NAD + 3,4-Dihydroxyphenylethyleneglycol <-> NADH + H+ + 3,4-Dihydroxymandelaldehyde  (cytosol)
   Genes: 883092_._3_._peg_._1356 or 883092_._3_._peg_._1357